Organism: Saccharomyces cerevisiae S288C
Source: YMDB

## Proteins
Probable 1-acyl-sn-glycerol-3-phosphate acyltransferase (SLC1, YDL052C, P33333); Glycerol-3-phosphate O-acyltransferase 1 (GPT1, YBL011W, P32784); Glycerol-3-phosphate O-acyltransferase 2 (GPT2, YKR067W, P36148); Lysophospholipid acyltransferase (ALE1, YOR175C, Q08548); CDP-diacylglycerol--glycerol-3-phosphate 3-phosphatidyltransferase (PGS1, YCL004W, P25578); Phosphatidate cytidylyltransferase (CDS1, YBR029C, P38221); Cardiolipin synthase (CRD1, YDL142C, Q07560); Lipase 5 (TGL5, YOR081C, Q12043); Lipase 4 (TGL4, YKR089C, P36165); Phosphatidylglycerophosphatase GEP4, mitochondrial (GEP4, YHR100C, P38812); Taz1p (N1NWI7); Cld1p (N1P9W4); Mitochondrial distribution and morphology protein 35 (MDM35, YKL053C-A, O60200); Mitochondrial distribution and morphology protein 10 (MDM10, YAL010C, P18409); Maintenance of mitochondrial morphology protein 1 (MMM1, YLL006W, P41800); Mitochondrial distribution and morphology protein 34 (MDM34, YGL219C, P53083); Phosphatidate cytidylyltransferase, mitochondrial (TAM41, YGR046W, P53230); Protein UPS1, mitochondrial (UPS1, YLR193C, Q05776); Lysophosphatidic acid:oleoyl-CoA acyltransferase 1 (LOA1, YPR139C, Q06508); Mitochondrial distribution and morphology protein 12 (MDM12, YOL009C, Q92328)

## Metabolites
Coenzyme A; Glycerol 3-phosphate; Pyrophosphate; LPA(16:0/0:0); Cytidine triphosphate; Palmityl-CoA; Dihydroxyacetone phosphate; Cytidine monophosphate; NADPH; NADP; hexadec-2-enoyl-CoA; palmitoyl-CoA; hydron; water; phosphate; PA(16:0/16:1(9Z)); CL(14:1(9Z)/15:0/15:1(11Z)/16:1(11Z)); 1-MLCL(0:0/16:0/16:0/16:0); 2-MLCL(16:0/16:0/16:0/0:0); CDP-DG(14:1(9Z)/15:0); CDP-DG(15:1(11Z)/16:1(11Z)); PA(14:1(9Z)/15:0); PGP(16:0/16:0); PG(16:0/16:0); Glycerone phosphate

## Reactions of these enzymes among the pathway's metabolites
1. PA(14:1(9Z)/15:0) + Hydrogen Ion + Cytidine triphosphate => Pyrophosphate + CDP-DG(14:1(9Z)/15:0); enzyme: Phosphatidate cytidylyltransferase (CDS1), Phosphatidate cytidylyltransferase, mitochondrial (TAM41)
2. CDP-DG(14:1(9Z)/15:0) + Glycerol 3-phosphate => PGP(16:0/16:0) + Hydrogen Ion + Cytidine monophosphate; enzyme: CDP-diacylglycerol--glycerol-3-phosphate 3-phosphatidyltransferase (PGS1)
3. PGP(16:0/16:0) + water => phosphate + PG(16:0/16:0); enzyme: Phosphatidylglycerophosphatase GEP4, mitochondrial (GEP4)
4. PG(16:0/16:0) + CDP-DG(15:1(11Z)/16:1(11Z)) => Cytidine monophosphate + Hydrogen Ion + CL(14:1(9Z)/15:0/15:1(11Z)/16:1(11Z)); enzyme: Cardiolipin synthase (CRD1)
5. CL(14:1(9Z)/15:0/15:1(11Z)/16:1(11Z)) => 1-MLCL(0:0/16:0/16:0/16:0); enzyme: Cld1p (N1P9W4)
6. 2-MLCL(16:0/16:0/16:0/0:0) => CL(14:1(9Z)/15:0/15:1(11Z)/16:1(11Z)); enzyme: Taz1p (N1NWI7)

Pathway: Cardiolipin Biosynthesis CL(14:1(9Z)/15:0/15:1(11Z)/16:1(11Z)) (PW010727)